Riboflavin metabolism in Gilliamella apicola
Subsystem of KBase model GCF_000599985.1, a genome-scale metabolic model of Gilliamella apicola. It holds 9 reactions and 6 genes.
The model file names no subsystems; reactions are grouped by the subsystem or pathway that their identifiers have in BiGG, VMH, KEGG or MetaCyc, so a group may be only a fragment of its pathway.

1. D-ribulose 5-phosphate formate-lyase (L-3,4-dihydroxybutan-2-one 4-phosphate-forming), EC 4.1.99.12
   D-Ribulose5-phosphate => Formate + H+ + 3-4-dihydroxy-2-butanone4-phosphate  (cytosol)
   Genes: ribA and ribB
   KEGG R07281

2. 5-amino-6-(D-ribitylamino)uracil butanedionetransferase, EC 2.5.1.78
   4--1-D-Ribitylamino-5-aminouracil + 3-4-dihydroxy-2-butanone4-phosphate <=> 2 H2O + Phosphate + H+ + 6-7-Dimethyl-8--1-D-ribityllumazine  (cytosol)
   Genes: ribH
   KEGG R04457

3. 6,7-Dimethyl-8-(1-D-ribityl)lumazine:6,7-dimethyl-8-(1-D-ribityl)lumazine 2,3-butanediyltransferase, EC 2.5.1.9
   H+ + 2 6-7-Dimethyl-8--1-D-ribityllumazine => Riboflavin + 4--1-D-Ribitylamino-5-aminouracil  (cytosol)
   Genes: GAPWK_RS07825
   KEGG R00066

4. ATP:riboflavin 5'-phosphotransferase, EC 2.7.1.26
   ATP + Riboflavin <=> ADP + FMN + H+  (cytosol)
   Genes: ribF
   KEGG R00549

5. ATP:FMN adenylyltransferase, EC 2.7.7.2
   ATP + FMN => PPi + FAD  (cytosol)
   Genes: ribF
   KEGG R00161

6. GTP 7,8-8,9-dihydrolase (diphosphate-forming), EC 3.5.4.25
   3 H2O + GTP => PPi + Formate + 3 H+ + 2,5-Diamino-6-(5'-phosphoribosylamino)-4-pyrimidineone  (cytosol)
   Genes: ribA
   KEGG R00425

7. 2,5-Diamino-6-hydroxy-4-(5-phosphoribosylamino)-pyrimidine 2-aminohydrolase, EC 3.5.4.26
   H2O + H+ + 2,5-Diamino-6-(5'-phosphoribosylamino)-4-pyrimidineone => NH3 + 5-Amino-6--5-phosphoribosylaminouracil  (cytosol)
   Genes: ribD
   KEGG R03459

8. 5-amino-6-(5-phosphoribitylamino)uracil:NADP+ 1'-oxidoreductase, EC 1.1.1.193
   NADP + 5-Amino-6--5-phosphoribitylaminouracil <=> NADPH + H+ + 5-Amino-6--5-phosphoribosylaminouracil  (cytosol)
   Genes: ribD
   KEGG R03458

9. pyrimidine phosphatase, EC 3.1.3.-, 3.1.3.104
   H2O + 5-Amino-6--5-phosphoribitylaminouracil => Phosphate + 4--1-D-Ribitylamino-5-aminouracil  (cytosol)
   KEGG R07280